One subsystem of AGORA2 Enterococcus faecalis ERV72, a genome-scale metabolic model of Enterococcus faecalis ERV72, version 2.01: 9 reactions and 15 genes.

1. 2-Hydroxybutyrate:NAD+ Oxidoreductase, EC 1.1.1.27
   2-Hydroxybutyrate + Nicotinamide adenine dinucleotide <-> 2-Oxobutanoate + proton + Nicotinamide adenine dinucleotide - reduced  (cytosol)
   Genes: HMPREF1339_RS07705 or WP_002356251.1 or HMPREF1339_RS12450 or WP_002355458.1

2. 2-Oxobutanoate formate lyase, EC 2.3.1.54
   2-Oxobutanoate + Coenzyme A -> Formate + Propanoyl-CoA  (cytosol)
   Genes: HMPREF1339_RS11000

3. Phosphate acetyltransferase, EC 2.3.1.8
   hydrogenphosphate + Propanoyl-CoA -> Coenzyme A + Propanoyl phosphate  (cytosol)
   Genes: WP_002355836.1 or HMPREF1339_RS06105

4. Propionate kinase, EC 2.7.2.1
   ADP + Propanoyl phosphate <-> ATP + Propionate  (cytosol)
   Genes: HMPREF1339_RS18575 or WP_002357064.1

5. S 2 Methyl 3 oxopropanoyl CoA pyruvate carboxyltransferase
   (S)-methylmalonyl-CoA(5-) + Pyruvate <-> Oxaloacetate + Propanoyl-CoA  (cytosol)
   Genes: HMPREF1339_RS10495 or WP_002357411.1

6. Malonyl CoA pyruvate carboxytransferase
   Malonyl-CoA + Pyruvate <-> Acetyl-CoA + Oxaloacetate  (cytosol)
   Genes: HMPREF1339_RS10495 or WP_002357411.1

7. Acetoacetyl Coenzyme A:Acetate Coa-Transferase, EC 6.2.1.16
   Acetoacetate + ATP + Coenzyme A -> Acetoacetyl-CoA + AMP + Diphosphate  (cytosol)
   Genes: HMPREF1339_RS06445 and unknown gene

8. ATP:branched-chain-fatty-acid 1-phosphotransferase
   ATP + proton + Isobutyrate, 2-Methylpropanoate <-> 2-Methylpropanoyl phosphate + ADP  (cytosol)
   Genes: WP_002416570.1

9. 3-Oxopropanoate:NADP+ oxidoreductase (decarboxylating, CoA-acetylating)
   Coenzyme A + 3-oxopropanoate + Nicotinamide adenine dinucleotide phosphate <-> proton + Malonyl-CoA + Nicotinamide adenine dinucleotide phosphate - reduced  (cytosol)
   Genes: HMPREF1339_RS13830 or WP_002382160.1

Subsystem: Propanoate metabolism